AGORA2 Escherichia coli J53: Nucleotide sugar metabolism
Organism: Escherichia coli J53
6 reactions and 11 genes.

1. GTP:alpha-D-glucose-1-phosphate guanylyltransferase
   D-Glucose 1-phosphate + GTP + H+ => GDP-glucose + Diphosphate  (cytosol)
   Genes: OQE_RS07400 or WP_000011603.1

2. CDP-3,6-dideoxy-D-glucose 2-epimerase
   CDP-3,6-dideoxy-D-glucose <=> CDP-3,6-dideoxy-D-mannose  (cytosol)
   Genes: OQE_RS00100

3. ADP:glucose-1-phosphate adenylyltransferase
   ADP + D-Glucose 1-phosphate + H+ <=> ADP alpha-D-glucoside(2-) + phosphate  (cytosol)
   Genes: WP_001090361.1

4. Glucose-1-Phosphate Thymidylyltransferase, EC 2.7.7.24
   dTTP + D-Glucose 1-phosphate + H+ => dTDP-glucose(2-) + Diphosphate  (cytosol)
   Genes: OQE_RS02650 or WP_000783975.1 or OQE_RS12550

5. DTDPglucose 4, 6-Dehydratase, EC 4.2.1.46
   dTDP-glucose(2-) => dTDP-4-dehydro-6-deoxy-alpha-D-glucose(2-) + H2O  (cytosol)
   Genes: OQE_RS12560 or WP_000699460.1

6. ATP:D-ribose-5-phosphate 1-phosphotransferase
   ATP + alpha-D-Ribose 5-phosphate <=> ADP + H+ + D-Ribose 1,5-bisphosphate  (cytosol)
   Genes: WP_000068077.1 or OQE_RS08830

Genes: OQE_RS07400, WP_000011603.1, OQE_RS00100, WP_001090361.1, OQE_RS02650, WP_000783975.1, OQE_RS12550, WP_000068077.1, OQE_RS08830, OQE_RS12560, WP_000699460.1